568813.3 (emmamglass/PATHGENN): Propanoate metabolism
Organism: Streptococcus suis SC84
6 reactions and 7 genes.
The model file names no subsystems; reactions are grouped by the subsystem or pathway that their identifiers have in BiGG, VMH, KEGG or MetaCyc, so a group may be only a fragment of its pathway.
The model names genes by KEGG entries, such as llm:llmg_0627. These are probably homologs, not this organism's own genes.

1. ATP:propanoate adenyltransferase (rxn35418_c), EC 6.2.1.1, 6.2.1.17
   Propionate + ATP => Propionyladenylate + PPi  (cytosol)
   Genes: llm:llmg_0627

2. Propionyladenylate:Coa Propionyltransferase (rxn35424_c), EC 6.2.1.1, 6.2.1.17
   CoA + Propionyladenylate <=> AMP + H+ + Propionyl-CoA  (cytosol)
   Genes: llm:llmg_0627

3. PTAALT-RXN (rxn28107_c), EC 2.3.1.-, 2.3.1.222, 2.3.1.8
   Propionyl-CoA + Phosphate <=> Propionyl phosphate + CoA  (cytosol)
   Genes: ssb:SSUBM407_0868

4. ATP:propanoate phosphotransferase (rxn28091_c), EC 2.7.2.1, 2.7.2.15
   ATP + Propionate <=> ADP + Propionyl phosphate  (cytosol)
   Genes: ssu:SSU05_0135 or achr:C2U31_11105

5. 2-Oxobutanoate formate lyase (rxn35425_c), EC 2.3.1.-, 2.3.1.54
   CoA + 2-Oxobutyrate <=> Formate + Propionyl-CoA  (cytosol)
   Genes: ssb:SSUBM407_0184 or ssb:SSUBM407_1164

6. 2-Hydroxybutyrate:NAD+ oxidoreductase (rxn00741_c), EC 1.1.1.27
   2-Hydroxybutyrate + NAD <=> NADH + H+ + 2-Oxobutyrate  (cytosol)
   Genes: ssb:SSUBM407_0854

Genes: ssb:SSUBM407_0868, ssb:SSUBM407_0184, ssb:SSUBM407_1164, llm:llmg_0627, ssu:SSU05_0135, achr:C2U31_11105, ssb:SSUBM407_0854